One subsystem of KBase model GCF_000445425.4, a genome-scale metabolic model of Borrelia miyamotoi LB-2001: 17 reactions and 1 gene.
The model file names no subsystems; reactions are grouped by the subsystem or pathway that their identifiers have in BiGG, VMH, KEGG or MetaCyc, so a group may be only a fragment of its pathway.

- ATP + L-Glutamate + tRNA-Glu -> PPi + AMP + H+ + L-Glutamyl-tRNA-Glu in the cytosol. L-Glutamate:tRNA(Glu) ligase (AMP-forming) (EC 6.1.1.17, 6.1.1.24), encoded by I871_RS01790.
- 2 5-Aminolevulinate -> 2 H2O + H+ + Porphobilinogen in the cytosol. 5-aminolevulinate hydro-lyase (adding 5-aminolevulinate and cyclizing; porphobilinogen-forming) (EC 4.2.1.24), no gene assigned.
- H2O + 4 Porphobilinogen -> 4 NH3 + Hydroxymethylbilane in the cytosol. porphobilinogen:(4-[2-carboxyethyl]-3-[carboxymethyl]pyrrol-2-yl)methyltransferase (hydrolysing) (EC 2.5.1.61, 4.3.1.8), no gene assigned.
- Hydroxymethylbilane -> H2O + UroporphyrinogenIII in the cytosol. Hydroxymethylbilane hydro-lyase(cyclizing) (EC 4.2.1.75), no gene assigned.
- 4 H+ + UroporphyrinogenIII -> 4 CO2 + CoproporphyrinogenIII in the cytosol. Uroporphyrinogen-III carboxy-lyase (EC 4.1.1.37), no gene assigned.
- O2 + 2 H+ + CoproporphyrinogenIII -> 2 H2O + 2 CO2 + ProtoporphyrinogenIX in the cytosol. Coproporphyrinogen:oxygen oxidoreductase(decarboxylating) (EC 1.3.3.3), no gene assigned.
- 2 S-Adenosyl-L-methionine + UroporphyrinogenIII -> 2 S-Adenosyl-homocysteine + H+ + Precorrin 2 in the cytosol. S-Adenosyl-L-methionine:uroporphyrin-III C-methyltransferase (EC 2.1.1.107), no gene assigned.
- NAD + Precorrin 2 -> NADH + 2 H+ + Sirohydrochlorin in the cytosol. S-Adenosyl-L-methionine:uroporphyrin-III C-methyltransferase (EC 1.3.1.76), no gene assigned.
- Sirohydrochlorin + Fe2+ -> 2 H+ + Siroheme in the cytosol. S-Adenosyl-L-methionine:uroporphyrin-III C-methyltransferase (EC 4.99.1.4), no gene assigned.
- ATP + H+ + Cobinamide -> Triphosphate + Adenosyl cobinamide in the cytosol. ATP:cobinamide Cobeta-adenosyltransferase (EC 2.5.1.17), no gene assigned.
- ATP + Adenosyl cobinamide -> ADP + H+ + Adenosyl cobinamide phosphate in the cytosol. Adenosyl cobinamide kinase (EC 2.7.1.156), no gene assigned.
- GTP + Adenosyl cobinamide phosphate -> PPi + H+ + Adenosylcobinamide-GDP in the cytosol. Adenosyl cobinamide phosphate guanyltransferase (EC 2.7.7.62), no gene assigned.
- alpha-Ribazole + Adenosylcobinamide-GDP -> H+ + GMP + Calomide in the cytosol. Adenosylcobalamin 5'-phosphate synthase (EC 2.7.8.26), no gene assigned.
- 2 H2O + 4 fe3 -> O2 + 4 H+ + 4 Fe2+ in the cytosol. Fe(II):oxygen oxidoreductase (EC 1.16.3.1), no gene assigned.
- Protoporphyrin + Fe2+ -> Heme + 2 H+ in the cytosol. protoheme ferro-lyase (protoporphyrin-forming) (EC 4.99.1.1), no gene assigned.
- Nicotinate ribonucleotide + Dimethylbenzimidazole -> H+ + Niacin + alpha-Ribazole 5'-phosphate in the cytosol. Nicotinate-nucleotide:dimethylbenzimidazole phospho-D-ribosyltransferase (EC 2.4.2.21), no gene assigned.
- H2O + alpha-Ribazole 5'-phosphate -> Phosphate + alpha-Ribazole in the cytosol. alpha-ribazole 5-phosphate phosphatase (EC 3.1.3.73), no gene assigned.

Subsystem: Porphyrin and chlorophyll metabolism